One subsystem of 698955.3 (emmamglass/Gardnerella_Pangenome), a genome-scale metabolic model of Gardnerella vaginalis 55152: 15 reactions and 23 genes.
The model file names no subsystems; reactions are grouped by the subsystem or pathway that their identifiers have in BiGG, VMH, KEGG or MetaCyc, so a group may be only a fragment of its pathway.
The model names genes by KEGG entries, such as gvg:HMPREF0421_21326. These are probably homologs, not this organism's own genes.

1. 6-phosphoglucose dehydrogenase, EC 1.1.1.49
   NADP + beta-D-Glucose 6-phosphate ⇌ NADPH + 6-phospho-D-glucono-1-5-lactone + H+  (cytosol)
   Genes: gvg:HMPREF0421_21326

2. 6-Phosphogluconolactonase, EC 3.1.1.31
   H2O + 6-phospho-D-glucono-1-5-lactone ⇌ H+ + 6-Phospho-D-gluconate  (cytosol)
   Genes: gvg:HMPREF0421_21328

3. Gluconokinase, EC 2.7.1.12
   GLCN + ATP ⇌ 6-Phospho-D-gluconate + ADP + H+  (cytosol)
   Genes: gvg:HMPREF0421_20297

4. Phosphogluconate Dehydrogenase (Decarboxylating), EC 1.1.1.351, 1.1.1.44
   NADP + 6-Phospho-D-gluconate ⇌ NADPH + CO2 + D-Ribulose5-phosphate  (cytosol)
   Genes: gvg:HMPREF0421_20299 or snu:SPNA45_01674 or gvg:HMPREF0421_21329

5. 5-phosphoribose isomerase, EC 5.3.1.6
   ribose-5-phosphate ⇌ D-Ribulose5-phosphate  (cytosol)
   Genes: gvh:HMPREF9231_1170

6. Erythrose-4-Phosphate Epimerase, EC 5.1.3.1
   D-Ribulose5-phosphate ⇌ D-Xylulose5-phosphate  (cytosol)
   Genes: gvh:HMPREF9231_0758

7. Transketolase, EC 2.2.1.1
   D-Xylulose5-phosphate + alpha-D-Ribose 5-phosphate ⇌ Sedoheptulose7-phosphate + Glyceraldehyde3-phosphate  (cytosol)
   Genes: gva:HMPREF0424_0902 or apv:Apar_0129

8. 2-Deoxy-D-Ribose-5-Phosphate Acetaldehyde-Lyase (D-Glyceraldehyde-3-Phosphate-Forming), EC 4.1.2.4
   deoxyribose-5-phosphate ⇌ Acetaldehyde + Glyceraldehyde3-phosphate  (cytosol)
   Genes: gvh:HMPREF9231_0152

9. D-Fructose 6-phosphate:D-glyceraldehyde-3-phosphate glycolaldehyde transferase, EC 2.2.1.1
   D-Xylulose5-phosphate + D-Erythrose4-phosphate ⇌ Glyceraldehyde3-phosphate + 6-O-phosphonato-beta-D-fructofuranose  (cytosol)
   Genes: gva:HMPREF0424_0902 or apv:Apar_0129

10. Transaldolase, EC 2.2.1.2
   Glyceraldehyde3-phosphate + Sedoheptulose7-phosphate ⇌ D-fructose-6-phosphate + D-Erythrose4-phosphate  (cytosol)
   Genes: gvg:HMPREF0421_20790

11. D-Xylulose 5-Phosphate D-Glyceraldehyde-3-Phosphate-Lyase (Adding Phosphate; Acetyl-Phosphate-Forming), EC 4.1.2.22, 4.1.2.9
   Phosphate + D-Xylulose5-phosphate → H2O + Glyceraldehyde3-phosphate + Acetylphosphate  (cytosol)
   Genes: gvg:HMPREF0421_20576

12. Ribokinase, EC 2.7.1.15
   D-Ribose + ATP ⇌ ribose-5-phosphate + ADP + H+  (cytosol)
   Genes: gvh:HMPREF9231_0149 or gvg:HMPREF0421_20202 or mbj:KQ51_01759 or gvh:HMPREF9231_0377 or phau:PH4a_17015

13. 5-phosphoribose pyrophosphorylase, EC 2.7.6.1
   ATP + ribose-5-phosphate ⇌ AMP + H+ + PRPP  (cytosol)
   Genes: mari:ACP86_11750 or gvh:HMPREF9231_0708 or gvh:HMPREF9231_0378

14. Deoxyribokinase, EC 2.7.1.15
   ADP + H+ + deoxyribose-5-phosphate ⇌ Thyminose + ATP  (cytosol)
   Genes: gvh:HMPREF9231_0149 or gvg:HMPREF0421_20202 or mbj:KQ51_01759 or gvh:HMPREF9231_0377 or phau:PH4a_17015

15. Phosphoglucomutase, EC 5.4.2.2, 5.4.2.7
   Ribose 1-phosphate ⇌ alpha-D-Ribose 5-phosphate  (cytosol)
   Genes: gva:HMPREF0424_0298 or stur:STURON_00823

Subsystem: Pentose phosphate pathway